Cardiolipin Biosynthesis CL(16:1(9Z)/16:1(9Z)/16:0/14:0) (SMP0284050)

Organism: Mus musculus
Category: Metabolite Pathway / Metabolic

Reactions among these elements:
1. Dihydroxyacetone phosphate + NADH => Glycerol 3-phosphate + NAD; catalysed by Glycerol-3-phosphate dehydrogenase [NAD(+)], cytoplasmic (Gpd1)
2. Palmitoleyl-CoA + Glycerol 3-phosphate => Coenzyme A + LysoPA(16:1(9Z)/0:0); catalysed by Glycerol-3-phosphate acyltransferase (Gpam), glycerol-3-phosphate acyltransferase
3. LysoPA(16:1(9Z)/0:0) + Palmitoleyl-CoA => PA(16:1(9Z)/16:1(9Z)) + Coenzyme A; catalysed by 1-Acyl-sn-glycerol-3-phosphate acyltransferase epsilon (Agpat5)
4. Cytidine triphosphate + PA(16:1(9Z)/16:1(9Z)) => Pyrophosphate + CDP-DG(16:1(9Z)/16:1(9Z)); catalysed by Phosphatidate cytidylyltransferase 2 (Cds2)
5. CDP-DG(16:1(9Z)/16:1(9Z)) + Glycerol 3-phosphate => PGP(16:1(9Z)/16:1(9Z)) + Cytidine monophosphate; catalysed by CDP-diacylglycerol--glycerol-3-phosphate 3-phosphatidyltransferase, mitochondrial (Pgs1)

Proteins:
Glycerol-3-phosphate dehydrogenase [NAD(+)], cytoplasmic (Gpd1, P13707); Glycerol-3-phosphate dehydrogenase [NAD(+)], cytoplasmic (Gpd1, Q5DTS5); 1-Acyl-sn-glycerol-3-phosphate acyltransferase epsilon (Agpat5, Q9D1E8); 1-acyl-sn-glycerol-3-phosphate acyltransferase epsilon (Agpat5, Q8CGN6); Phosphatidate cytidylyltransferase 2 (Cds2, Q99L43); Phosphatidate cytidylyltransferase 2 (Cds2, Q6NSU1); CDP-diacylglycerol--glycerol-3-phosphate 3-phosphatidyltransferase, mitochondrial (Pgs1, Q8BHF7); CDP-diacylglycerol--glycerol-3-phosphate 3-phosphatidyltransferase, mitochondrial (Pgs1, Q8R4R7); Phosphatidylglycerophosphatase and protein-tyrosine phosphatase 1 (Ptpmt1, Q66GT5); Phosphatidylglycerophosphatase and protein-tyrosine phosphatase 1 (Ptpmt1, Q9D622); Glycerol-3-phosphate acyltransferase; Cardiolipin synthase

Genes in the diagram:
Gpam, Crls1

Metabolites:
CDP-DG(16:0/14:0); CDP-DG(16:1(9Z)/16:1(9Z)); CL(16:1(9Z)/16:1(9Z)/16:0/14:0); Coenzyme A; Cytidine monophosphate; Cytidine triphosphate; Dihydroxyacetone phosphate; Glycerol 3-phosphate; Hydrogen Ion; LysoPA(16:1(9Z)/0:0); NAD; NADH; PA(16:1(9Z)/16:1(9Z)); Palmitoleyl-CoA; PG(16:0/16:0); PGP(16:1(9Z)/16:1(9Z)); Phosphate; Pyrophosphate; Water

Summary:
Cardiolipin (CL) is an important component of the inner mitochondrial membrane where it constitutes about 20% of the total lipid composition. It is essential for the optimal function of numerous enzymes that are involved in mitochondrial energy metabolism (Wikipedia). Cardiolipin biosynthesis occurs mainly in the mitochondria, but there also exists an alternative synthesis route for CDP-diacylglycerol that takes place in the endoplasmic reticulum. This second route may supplement this pathway. All membrane-localized enzymes are coloured dark green in the image. First, dihydroxyacetone phosphate (or glycerone phosphate) from glycolysis is used by the cytosolic enzyme glycerol-3-phosphate dehydrogenase [NAD(+)] to synthesize sn-glycerol 3-phosphate. Second, the mitochondrial outer membrane enzyme glycerol-3-phosphate acyltransferase esterifies an acyl-group to the sn-1 position of sn-glycerol 3-phosphate to form 1-acyl-sn-glycerol 3-phosphate (lysophosphatidic acid or LPA). Third, the enzyme 1-acyl-sn-glycerol-3-phosphate acyltransferase converts LPA into phosphatidic acid (PA or 1,2-diacyl-sn-glycerol 3-phosphate) by esterifying an acyl-group to the sn-2 position of the glycerol backbone. PA is then transferred to the inner mitochondrial membrane to continue cardiolipin synthesis. Fourth, magnesium-dependent phosphatidate cytidylyltransferase catalyzes the conversion of PA into CDP-diacylglycerol. Fifth, CDP-diacylglycerol--glycerol-3-phosphate 3-phosphatidyltransferase synthesizes phosphatidylglycerophosphate (PGP). Sixth, phosphatidylglycerophosphatase and protein-tyrosine phosphatase dephosphorylates PGP to form phosphatidylglycerol (PG). Last, cardiolipin synthase catalyzes the synthesis of cardiolipin by transferring a phosphatidyl group from a second CDP-diacylglycerol to PG. It requires a divalent metal cation cofactor.

References:
PMID 3027100, PMID 3755721, PMID 3015943, PMID 1721057, PMID 16682971, PMID 16141072